MEint10152 (celawson87/reverseEcology): Fatty acid biosynthesis
Organism: an organism or community that the file does not name
25 reactions and 20 genes.
The model file names no subsystems; reactions are grouped by the subsystem or pathway that their identifiers have in BiGG, VMH, KEGG or MetaCyc, so a group may be only a fragment of its pathway.

1. Hexadecanoyl-[acyl-carrier protein]:malonyl-CoA, EC 1.3.1.9, 2.3.1.86
   H+ + (2E)-Hexadecenoyl-[acp] + NADH => hexadecanoyl-acp + NAD  (cytosol)
   Genes: MEint10152_CDS_2923

2. hexadecanoyl-ACP:[acyl-carrier-protein] transferase
   CoA + hexadecanoyl-acp <=> Palmitoyl-CoA + ACP  (cytosol)
   Genes: MEint10152_CDS_3019

3. malonyl-ACP:[acyl-carrier-protein] transferase, EC 2.3.1.39, 2.3.1.85, 2.3.1.86
   Malonyl-CoA + ACP <=> Malonyl-acyl-carrierprotein- + CoA  (cytosol)
   Genes: MEint10152_CDS_3019

4. butyryl-[acyl-carrier protein]:malonyl-[acyl-carrier-protein], EC 2.3.1.179, 2.3.1.180, 2.3.1.41
   H+ + Malonyl-acyl-carrierprotein- + Butyryl-ACP => 3-Oxohexanoyl-[acp] + CO2 + ACP  (cytosol)
   Genes: unknown gene and (MEint10152_CDS_3016 or MEint10152_CDS_3017)

5. (3R)-3-Hydroxyhexanoyl-[acyl-carrier-protein]:NADP+ oxidoreductase, EC 1.1.1.100, 2.3.1.85, 2.3.1.86
   D-3-Hydroxyhexanoyl-[acp] + NADP <=> NADPH + 3-Oxohexanoyl-[acp] + H+  (cytosol)
   Genes: MEint10152_CDS_2206 or MEint10152_CDS_2173 or MEint10152_CDS_2251 or MEint10152_CDS_2922

6. acetyl-CoA:[acyl-carrier-protein] S-acetyltransferase, EC 2.3.1.179, 2.3.1.180, 2.3.1.38
   Acetyl-CoA + ACP <=> CoA + Acetyl-ACP  (cytosol)
   Genes: unknown gene and (MEint10152_CDS_3016 or MEint10152_CDS_3017)

7. Acyl-[acyl-carrier-protein]:malonyl-[acyl-carrier-protein], EC 2.3.1.179, 2.3.1.180, 2.3.1.41
   H+ + Malonyl-acyl-carrierprotein- + Acetyl-ACP => ACP + CO2 + Acetoacetyl-ACP  (cytosol)
   Genes: unknown gene and (MEint10152_CDS_3016 or MEint10152_CDS_3017)

8. (3R)-3-Hydroxybutanoyl-[acyl-carrier protein]:NADP+ oxidoreductase, EC 1.1.1.100, 2.3.1.85, 2.3.1.86
   (R)-3-Hydroxybutanoyl-[acyl-carrier protein] + NADP <=> H+ + NADPH + Acetoacetyl-ACP  (cytosol)
   Genes: MEint10152_CDS_2206 or MEint10152_CDS_2173 or MEint10152_CDS_2251 or MEint10152_CDS_2922

9. hexanoyl-[acyl-carrier protein]:malonyl-[acyl-carrier-protein], EC 2.3.1.179, 2.3.1.180, 2.3.1.41
   H+ + Malonyl-acyl-carrierprotein- + Hexanoyl-ACP => ACP + CO2 + 3-oxooctanoyl-acp  (cytosol)
   Genes: unknown gene and (MEint10152_CDS_3016 or MEint10152_CDS_3017)

10. (3R)-3-Hydroxyoctanoyl-[acyl-carrier-protein]:NADP+ oxidoreductase, EC 1.1.1.100, 2.3.1.85, 2.3.1.86
   NADP + (R)-3-Hydroxyoctanoyl-[acyl-carrier protein] <=> H+ + 3-oxooctanoyl-acp + NADPH  (cytosol)
   Genes: MEint10152_CDS_2206 or MEint10152_CDS_2173 or MEint10152_CDS_2251 or MEint10152_CDS_2922

11. dodecanoyl-[acyl-carrier-protein]:malonyl-[acyl-carrier-protein], EC 2.3.1.179, 2.3.1.180, 2.3.1.41
   H+ + Malonyl-acyl-carrierprotein- + Dodecanoyl-ACP => CO2 + 3-oxotetradecanoyl-acp + ACP  (cytosol)
   Genes: unknown gene and (MEint10152_CDS_3016 or MEint10152_CDS_3017)

12. (3R)-3-Hydroxytetradecanoyl-[acyl-carrier-protein]:NADP+, EC 1.1.1.100, 2.3.1.85, 2.3.1.86
   NADP + HMA <=> H+ + NADPH + 3-oxotetradecanoyl-acp  (cytosol)
   Genes: MEint10152_CDS_2206 or MEint10152_CDS_2173 or MEint10152_CDS_2251 or MEint10152_CDS_2922

13. Decanoyl-[acyl-carrier protein]:malonyl-[acyl-carrier-protein], EC 2.3.1.179, 2.3.1.180, 2.3.1.41
   H+ + Malonyl-acyl-carrierprotein- + Decanoyl-ACP => CO2 + 3-oxododecanoyl-acp + ACP  (cytosol)
   Genes: unknown gene and (MEint10152_CDS_3016 or MEint10152_CDS_3017)

14. (3R)-3-Hydroxydodecanoyl-[acyl-carrier-protein]:NADP+ oxidoreductase, EC 1.1.1.100, 2.3.1.85, 2.3.1.86
   D-3-Hydroxydodecanoyl-[acp] + NADP <=> NADPH + 3-oxododecanoyl-acp + H+  (cytosol)
   Genes: MEint10152_CDS_2206 or MEint10152_CDS_2173 or MEint10152_CDS_2251 or MEint10152_CDS_2922

15. Tetradecanoyl-[acyl-carrier protein]:malonyl-[acyl-carrier-protein], EC 2.3.1.179, 2.3.1.180, 2.3.1.41
   Myristoyl-ACP + Malonyl-acyl-carrierprotein- + H+ => ACP + CO2 + 3-oxohexadecanoyl-acp  (cytosol)
   Genes: unknown gene and (MEint10152_CDS_3016 or MEint10152_CDS_3017)

16. (3R)-3-Hydroxypalmitoyl-[acyl-carrier-protein]:NADP+ oxidoreductase, EC 1.1.1.100, 2.3.1.85, 2.3.1.86
   R-3-hydroxypalmitoyl-acyl-carrierprotein- + NADP <=> 3-oxohexadecanoyl-acp + H+ + NADPH  (cytosol)
   Genes: MEint10152_CDS_2206 or MEint10152_CDS_2173 or MEint10152_CDS_2251 or MEint10152_CDS_2922

17. Octanoyl-[acyl-carrier protein]:malonyl-[acyl-carrier-protein], EC 2.3.1.179, 2.3.1.180, 2.3.1.41
   H+ + Octanoyl-ACP + Malonyl-acyl-carrierprotein- => 3-oxodecanoyl-acp + CO2 + ACP  (cytosol)
   Genes: unknown gene and (MEint10152_CDS_3016 or MEint10152_CDS_3017)

18. (3R)-3-Hydroxydecanoyl-[acyl-carrier-protein]:NADP+ oxidoreductase, EC 1.1.1.100, 2.3.1.85, 2.3.1.86
   (R)-3-Hydroxydecanoyl-[acyl-carrier protein] + NADP <=> H+ + NADPH + 3-oxodecanoyl-acp  (cytosol)
   Genes: MEint10152_CDS_2206 or MEint10152_CDS_2173 or MEint10152_CDS_2251 or MEint10152_CDS_2922

19. Dodecanoyl-[acyl-carrier protein]:malonyl-CoA, EC 1.3.1.9, 2.3.1.86
   H+ + NADH + (2E)-Dodecenoyl-[acp] => Dodecanoyl-ACP + NAD  (cytosol)
   Genes: MEint10152_CDS_2923

20. Butyryl-[acyl-carrier protein]:malonyl-CoA, EC 1.3.1.9, 2.3.1.86
   H+ + But-2-enoyl-[acyl-carrier protein] + NADH => Butyryl-ACP + NAD  (cytosol)
   Genes: MEint10152_CDS_2923

21. Octanoyl-[acyl-carrier protein]:malonyl-CoA, EC 1.3.1.9, 2.3.1.86
   NADH + H+ + (2E)-Octenoyl-[acp] => Octanoyl-ACP + NAD  (cytosol)
   Genes: MEint10152_CDS_2923

22. Tetradecanoyl-[acyl-carrier protein]:malonyl-CoA, EC 1.3.1.9, 2.3.1.86
   H+ + (2E)-Tetradecenoyl-[acp] + NADH => NAD + Myristoyl-ACP  (cytosol)
   Genes: MEint10152_CDS_2923

23. Hexanoyl-[acyl-carrier protein]:malonyl-CoA, EC 1.3.1.9, 2.3.1.86
   NADH + H+ + (2E)-Hexenoyl-[acp] => Hexanoyl-ACP + NAD  (cytosol)
   Genes: MEint10152_CDS_2923

24. Palmitate:CoA ligase (AMP-forming), EC 6.2.1.3
   Palmitate + H+ + ATP + CoA => Palmitoyl-CoA + AMP + PPi  (cytosol)
   Genes: MEint10152_CDS_3279 or MEint10152_CDS_3296 or MEint10152_CDS_2242 or MEint10152_CDS_3505 or MEint10152_CDS_3317 or MEint10152_CDS_2967 or MEint10152_CDS_2146 or MEint10152_CDS_3506 or MEint10152_CDS_2287 or MEint10152_CDS_2786 or MEint10152_CDS_2413 or MEint10152_CDS_2709

25. Decanoyl-[acyl-carrier protein]:malonyl-CoA, EC 1.3.1.9, 2.3.1.86
   (2E)-Decenoyl-[acp] + H+ + NADH => Decanoyl-ACP + NAD  (cytosol)
   Genes: MEint10152_CDS_2923